A KEGG organism pathway
Organism: Brachyspira hyodysenteriae B204 (Prokaryotes > Bacteria > Spirochaetota > Brachyspira)
Derived from the reference map by orthology, which does not show that the pathway is active here.
Only part of this genome's gene assignments is listed here.

## Genes
* secA (B204_000691): preprotein translocase subunit SecA [K03070; EC 7.4.2.8]
* secE (B204_002095): preprotein translocase subunit SecE [K03073]
* secF (B204_001186): preprotein translocase subunit SecF [K03074]
* secY (B204_001919): preprotein translocase subunit SecY [K03076]
* ftsY (B204_000621): fused signal recognition particle receptor [K03110]
* yajC (B204_001184): preprotein translocase subunit YajC [K03210]
* yidC (B204_001340): YidC/Oxa1 family membrane protein insertase [K03217]

Name of this pathway: Bacterial secretion system - Brachyspira hyodysenteriae B204
KEGG pathway bhyb03070
Class: Environmental Information Processing > Membrane transport

Gram-negative bacteria secrete a wide range of proteins whose functions include biogenesis of organelles, such as pilli and flagella, nutrient acquisition, virulence, and efflux of drugs and other toxins. Six distinct secretion systems have been shown to mediate protein export through the inner and outer membranes of Gram-negative bacteria. These pathways are highly conserved throughout the Gram-negative bacterial species. In Gram-positive bacteria, secreted proteins are commonly translocated across the single membrane by the Sec pathway or the two-arginine (Tat) pathway.
